One subsystem of 709 (emmaatlls/git_repository_emma), a genome-scale metabolic model of an organism or community that the file does not name: 11 reactions and 11 genes.
The model file names no subsystems; reactions are grouped by the subsystem or pathway that their identifiers have in BiGG, VMH, KEGG or MetaCyc, so a group may be only a fragment of its pathway.

reaction | equation | compartment | EC | gene rule | PMID
DGTP:pyruvate 2-O-phosphotransferase, cytosol | DGDP + H+ + Phosphoenolpyruvate => DGTP + Pyruvate | cytosol | 2.7.1.40 | BFONLB_02595 | -
ANTDR | ATP + Reduced FMN => DATP + FMN C17H19N4O9P + H2O | cytosol | - | BFONLB_01263 | -
Deoxyadenosine kinase | ATP + Deoxyadenosine => ADP + DAMP + H+ | cytosol | 2.7.1.145, 2.7.1.74, 2.7.1.76 | BFONLB_00075 or BFONLB_05900 | -
Deoxyguanosine kinase | ATP + Deoxyguanosine => ADP + DGMP + H+ | cytosol | 2.7.1.113, 2.7.1.145, 2.7.1.74 | BFONLB_00075 or BFONLB_05899 | -
GDPDPKE | ATP + GTP + 6 H+ => AMP + PppGpp | cytosol | - | BFONLB_00071 or BFONLB_07092 | -
GDTPR | H2O + PppGpp => 8 H+ + Phosphate + Guanosine 3',5'-bis(diphosphate) | cytosol | - | BFONLB_01733 or BFONLB_07092 | -
PPGPPDPE | H2O + PppGpp => GTP + 7 H+ + Diphosphate | cytosol | - | BFONLB_00071 | -
Ribosylpyrimidine nucleosidase | Guanosine + H2O => Guanine + D-Ribose | cytosol | 3.2.2.1, 3.2.2.8 | BFONLB_02294 or BFONLB_03579 | -
Nucleoside diphosphate kinase  ATPIDP | ATP + IDP <=> ADP + ITP | cytosol | 2.7.4.6 | BFONLB_04350 | -
RNTR2_2 | Reduced FMN + GTP => DGTP + FMN C17H19N4O9P + H2O | cytosol | - | BFONLB_01263 | -
DATP:pyruvate O2-phosphotransferase Purine metabolism EC:2.7.1.40 | DADP + H+ + Phosphoenolpyruvate => DATP + Pyruvate | cytosol | 2.7.1.40 | BFONLB_02595 | -

Subsystem: Purine metabolism